One subsystem of The Consensus Genome-Scale Metabolic Model of Yeast (hongzhonglu/digital_cell_course), a genome-scale metabolic model of Saccharomyces cerevisiae S288C: 138 reactions and 12 genes (part 2 of 2).

73. PI 3,5-P2 phosphatase (1-18:1, 2-16:1), cytoplasm, EC 3.1.3.-, 3.1.3.36
   H2O + 1-phosphatidyl-1D-myo-inositol 3,5-bisphosphate (1-18:1, 2-16:1) -> 2 H+ + phosphate + 1-phosphatidyl-1D-myo-inositol 3-phosphate (1-18:1, 2-16:1)  (cytoplasm)
   Genes: INP52 or INP53
   Evidence: PMID 22345606
   Note: model.S(601,1861) curated (PR #222)

74. PI 3-P phosphatase (1-18:1, 2-16:1), cytoplasm, EC 3.1.3.-, 3.1.3.36, 3.1.3.64
   H2O + 1-phosphatidyl-1D-myo-inositol 3-phosphate (1-18:1, 2-16:1) -> 2 H+ + phosphate + 1-phosphatidyl-1D-myo-inositol (1-18:1, 2-16:1)  (cytoplasm)
   Genes: YMR1 or INP52 or INP53
   Evidence: PMID 22345606
   Note: model.S(601,1797) curated (PR #222)

75. PI 3,5-P2 phosphatase (1-16:0, 2-18:1), cytoplasm, EC 3.1.3.-, 3.1.3.36
   H2O + 1-phosphatidyl-1D-myo-inositol 3,5-bisphosphate (1-16:0, 2-18:1) -> 2 H+ + phosphate + 1-phosphatidyl-1D-myo-inositol 3-phosphate (1-16:0, 2-18:1)  (cytoplasm)
   Genes: INP52 or INP53
   Evidence: PMID 22345606
   Note: model.S(601,1862) curated (PR #222)

76. PI 3-P phosphatase (1-16:0, 2-18:1), cytoplasm, EC 3.1.3.-, 3.1.3.36, 3.1.3.64
   H2O + 1-phosphatidyl-1D-myo-inositol 3-phosphate (1-16:0, 2-18:1) -> 2 H+ + phosphate + 1-phosphatidyl-1D-myo-inositol (1-16:0, 2-18:1)  (cytoplasm)
   Genes: YMR1 or INP52 or INP53
   Evidence: PMID 22345606
   Note: model.S(601,1798) curated (PR #222)

77. PI 3,5-P2 phosphatase (1-16:1, 2-18:1), cytoplasm, EC 3.1.3.-, 3.1.3.36
   H2O + 1-phosphatidyl-1D-myo-inositol 3,5-bisphosphate (1-16:1, 2-18:1) -> 2 H+ + phosphate + 1-phosphatidyl-1D-myo-inositol 3-phosphate (1-16:1, 2-18:1)  (cytoplasm)
   Genes: INP52 or INP53
   Evidence: PMID 22345606
   Note: model.S(601,1863) curated (PR #222)

78. PI 3-P phosphatase (1-16:1, 2-18:1), cytoplasm, EC 3.1.3.-, 3.1.3.36, 3.1.3.64
   H2O + 1-phosphatidyl-1D-myo-inositol 3-phosphate (1-16:1, 2-18:1) -> 2 H+ + phosphate + 1-phosphatidyl-1D-myo-inositol (1-16:1, 2-18:1)  (cytoplasm)
   Genes: YMR1 or INP52 or INP53
   Evidence: PMID 22345606
   Note: model.S(601,1799) curated (PR #222)

79. PI 3,5-P2 phosphatase (1-18:0, 2-18:1), cytoplasm, EC 3.1.3.-, 3.1.3.36
   H2O + 1-phosphatidyl-1D-myo-inositol 3,5-bisphosphate (1-18:0, 2-18:1) -> 2 H+ + phosphate + 1-phosphatidyl-1D-myo-inositol 3-phosphate (1-18:0, 2-18:1)  (cytoplasm)
   Genes: INP52 or INP53
   Evidence: PMID 22345606
   Note: model.S(601,1864) curated (PR #222)

80. PI 3-P phosphatase (1-18:0, 2-18:1), cytoplasm, EC 3.1.3.-, 3.1.3.36, 3.1.3.64
   H2O + 1-phosphatidyl-1D-myo-inositol 3-phosphate (1-18:0, 2-18:1) -> 2 H+ + phosphate + 1-phosphatidyl-1D-myo-inositol (1-18:0, 2-18:1)  (cytoplasm)
   Genes: YMR1 or INP52 or INP53
   Evidence: PMID 22345606
   Note: model.S(601,1800) curated (PR #222)

81. PI 3,5-P2 phosphatase (1-18:1, 2-18:1), cytoplasm, EC 3.1.3.-, 3.1.3.36
   H2O + 1-phosphatidyl-1D-myo-inositol 3,5-bisphosphate (1-18:1, 2-18:1) -> 2 H+ + phosphate + 1-phosphatidyl-1D-myo-inositol 3-phosphate (1-18:1, 2-18:1)  (cytoplasm)
   Genes: INP52 or INP53
   Evidence: PMID 22345606
   Note: model.S(601,1865) curated (PR #222)

82. PI 3-P phosphatase (1-18:1, 2-18:1), cytoplasm, EC 3.1.3.-, 3.1.3.36, 3.1.3.64
   H2O + 1-phosphatidyl-1D-myo-inositol 3-phosphate (1-18:1, 2-18:1) -> 2 H+ + phosphate + 1-phosphatidyl-1D-myo-inositol (1-18:1, 2-18:1)  (cytoplasm)
   Genes: YMR1 or INP52 or INP53
   Evidence: PMID 22345606
   Note: model.S(601,1801) curated (PR #222)

83. PI 4,5-P2 phosphatase (1-16:0, 2-16:1), cytoplasm, EC 3.1.3.-, 3.1.3.36
   H2O + 1-phosphatidyl-1D-myo-inositol 4,5-bisphosphate (1-16:0, 2-16:1) -> 2 H+ + phosphate + 1-phosphatidyl-1D-myo-inositol 4-phosphate (1-16:0, 2-16:1)  (cytoplasm)
   Genes: INP51 or INP52 or INP53
   Evidence: PMID 22345606
   Note: model.S(601,1874) curated (PR #222)

84. PI 4-P phosphatase (1-16:0, 2-16:1), cytoplasm, EC 3.1.3.-, 3.1.3.36
   H2O + 1-phosphatidyl-1D-myo-inositol 4-phosphate (1-16:0, 2-16:1) -> 2 H+ + phosphate + 1-phosphatidyl-1D-myo-inositol (1-16:0, 2-16:1)  (cytoplasm)
   Genes: INP52 or INP53
   Evidence: PMID 22345606
   Note: model.S(601,1826) curated (PR #222)

85. PI 4,5-P2 phosphatase (1-16:1, 2-16:1), cytoplasm, EC 3.1.3.-, 3.1.3.36
   H2O + 1-phosphatidyl-1D-myo-inositol 4,5-bisphosphate (1-16:1, 2-16:1) -> 2 H+ + phosphate + 1-phosphatidyl-1D-myo-inositol 4-phosphate (1-16:1, 2-16:1)  (cytoplasm)
   Genes: INP51 or INP52 or INP53
   Evidence: PMID 22345606
   Note: model.S(601,1875) curated (PR #222)

86. PI 4-P phosphatase (1-16:1, 2-16:1), cytoplasm, EC 3.1.3.-, 3.1.3.36
   H2O + 1-phosphatidyl-1D-myo-inositol 4-phosphate (1-16:1, 2-16:1) -> 2 H+ + phosphate + 1-phosphatidyl-1D-myo-inositol (1-16:1, 2-16:1)  (cytoplasm)
   Genes: INP52 or INP53
   Evidence: PMID 22345606
   Note: model.S(601,1827) curated (PR #222)

87. PI 4,5-P2 phosphatase (1-18:0, 2-16:1), cytoplasm, EC 3.1.3.-, 3.1.3.36
   H2O + 1-phosphatidyl-1D-myo-inositol 4,5-bisphosphate (1-18:0, 2-16:1) -> 2 H+ + phosphate + 1-phosphatidyl-1D-myo-inositol 4-phosphate (1-18:0, 2-16:1)  (cytoplasm)
   Genes: INP51 or INP52 or INP53
   Evidence: PMID 22345606
   Note: model.S(601,1876) curated (PR #222)

88. PI 4-P phosphatase (1-18:0, 2-16:1), cytoplasm, EC 3.1.3.-, 3.1.3.36
   H2O + 1-phosphatidyl-1D-myo-inositol 4-phosphate (1-18:0, 2-16:1) -> 2 H+ + phosphate + 1-phosphatidyl-1D-myo-inositol (1-18:0, 2-16:1)  (cytoplasm)
   Genes: INP52 or INP53
   Evidence: PMID 22345606
   Note: model.S(601,1828) curated (PR #222)

89. PI 4,5-P2 phosphatase (1-18:1, 2-16:1), cytoplasm, EC 3.1.3.-, 3.1.3.36
   H2O + 1-phosphatidyl-1D-myo-inositol 4,5-bisphosphate (1-18:1, 2-16:1) -> 2 H+ + phosphate + 1-phosphatidyl-1D-myo-inositol 4-phosphate (1-18:1, 2-16:1)  (cytoplasm)
   Genes: INP51 or INP52 or INP53
   Evidence: PMID 22345606
   Note: model.S(601,1877) curated (PR #222)

90. PI 4-P phosphatase (1-18:1, 2-16:1), cytoplasm, EC 3.1.3.-, 3.1.3.36
   H2O + 1-phosphatidyl-1D-myo-inositol 4-phosphate (1-18:1, 2-16:1) -> 2 H+ + phosphate + 1-phosphatidyl-1D-myo-inositol (1-18:1, 2-16:1)  (cytoplasm)
   Genes: INP52 or INP53
   Evidence: PMID 22345606
   Note: model.S(601,1829) curated (PR #222)

91. PI 4,5-P2 phosphatase (1-16:0, 2-18:1), cytoplasm, EC 3.1.3.-, 3.1.3.36
   H2O + 1-phosphatidyl-1D-myo-inositol 4,5-bisphosphate (1-16:0, 2-18:1) -> 2 H+ + phosphate + 1-phosphatidyl-1D-myo-inositol 4-phosphate (1-16:0, 2-18:1)  (cytoplasm)
   Genes: INP51 or INP52 or INP53
   Evidence: PMID 22345606
   Note: model.S(601,1878) curated (PR #222)

92. PI 4-P phosphatase (1-16:0, 2-18:1), cytoplasm, EC 3.1.3.-, 3.1.3.36
   H2O + 1-phosphatidyl-1D-myo-inositol 4-phosphate (1-16:0, 2-18:1) -> 2 H+ + phosphate + 1-phosphatidyl-1D-myo-inositol (1-16:0, 2-18:1)  (cytoplasm)
   Genes: INP52 or INP53
   Evidence: PMID 22345606
   Note: model.S(601,1830) curated (PR #222)

93. PI 4,5-P2 phosphatase (1-16:1, 2-18:1), cytoplasm, EC 3.1.3.-, 3.1.3.36
   H2O + 1-phosphatidyl-1D-myo-inositol 4,5-bisphosphate (1-16:1, 2-18:1) -> 2 H+ + phosphate + 1-phosphatidyl-1D-myo-inositol 4-phosphate (1-16:1, 2-18:1)  (cytoplasm)
   Genes: INP51 or INP52 or INP53
   Evidence: PMID 22345606
   Note: model.S(601,1879) curated (PR #222)

94. PI 4-P phosphatase (1-16:1, 2-18:1), cytoplasm, EC 3.1.3.-, 3.1.3.36
   H2O + 1-phosphatidyl-1D-myo-inositol 4-phosphate (1-16:1, 2-18:1) -> 2 H+ + phosphate + 1-phosphatidyl-1D-myo-inositol (1-16:1, 2-18:1)  (cytoplasm)
   Genes: INP52 or INP53
   Evidence: PMID 22345606
   Note: model.S(601,1831) curated (PR #222)

95. PI 4,5-P2 phosphatase (1-18:0, 2-18:1), cytoplasm, EC 3.1.3.-, 3.1.3.36
   H2O + 1-phosphatidyl-1D-myo-inositol 4,5-bisphosphate (1-18:0, 2-18:1) -> 2 H+ + phosphate + 1-phosphatidyl-1D-myo-inositol 4-phosphate (1-18:0, 2-18:1)  (cytoplasm)
   Genes: INP51 or INP52 or INP53
   Evidence: PMID 22345606
   Note: model.S(601,1880) curated (PR #222)

96. PI 4-P phosphatase (1-18:0, 2-18:1), cytoplasm, EC 3.1.3.-, 3.1.3.36
   H2O + 1-phosphatidyl-1D-myo-inositol 4-phosphate (1-18:0, 2-18:1) -> 2 H+ + phosphate + 1-phosphatidyl-1D-myo-inositol (1-18:0, 2-18:1)  (cytoplasm)
   Genes: INP52 or INP53
   Evidence: PMID 22345606
   Note: model.S(601,1832) curated (PR #222)

97. PI 4,5-P2 phosphatase (1-18:1, 2-18:1), cytoplasm, EC 3.1.3.-, 3.1.3.36
   H2O + 1-phosphatidyl-1D-myo-inositol 4,5-bisphosphate (1-18:1, 2-18:1) -> 2 H+ + phosphate + 1-phosphatidyl-1D-myo-inositol 4-phosphate (1-18:1, 2-18:1)  (cytoplasm)
   Genes: INP51 or INP52 or INP53
   Evidence: PMID 22345606
   Note: model.S(601,1881) curated (PR #222)

98. PI 4-P phosphatase (1-18:1, 2-18:1), cytoplasm, EC 3.1.3.-, 3.1.3.36
   H2O + 1-phosphatidyl-1D-myo-inositol 4-phosphate (1-18:1, 2-18:1) -> 2 H+ + phosphate + 1-phosphatidyl-1D-myo-inositol (1-18:1, 2-18:1)  (cytoplasm)
   Genes: INP52 or INP53
   Evidence: PMID 22345606
   Note: model.S(601,1833) curated (PR #222)

99. PI 4,5-P2 phosphatase (1-16:0, 2-16:1), ER membrane, EC 3.1.3.36
   H2O + 1-phosphatidyl-1D-myo-inositol 4,5-bisphosphate (1-16:0, 2-16:1) -> 2 H+ + phosphate + 1-phosphatidyl-1D-myo-inositol 4-phosphate (1-16:0, 2-16:1)  (endoplasmic reticulum membrane)
   Genes: INP54
   Evidence: PMID 22345606
   Note: model.S(1281,1882) curated (PR #222)

100. PI 4-P phosphatase (1-16:0, 2-16:1), ER membrane, EC 3.1.3.-
   H2O + 1-phosphatidyl-1D-myo-inositol 4-phosphate (1-16:0, 2-16:1) -> 2 H+ + phosphate + 1-phosphatidyl-1D-myo-inositol (1-16:0, 2-16:1)  (endoplasmic reticulum membrane)
   Genes: SAC1
   Evidence: PMID 22345606
   Note: model.S(1281,1834) curated (PR #222)

101. PI 4,5-P2 phosphatase (1-16:1, 2-16:1), ER membrane, EC 3.1.3.36
   H2O + 1-phosphatidyl-1D-myo-inositol 4,5-bisphosphate (1-16:1, 2-16:1) -> 2 H+ + phosphate + 1-phosphatidyl-1D-myo-inositol 4-phosphate (1-16:1, 2-16:1)  (endoplasmic reticulum membrane)
   Genes: INP54
   Evidence: PMID 22345606
   Note: model.S(1281,1883) curated (PR #222)

102. PI 4-P phosphatase (1-16:1, 2-16:1), ER membrane, EC 3.1.3.-
   H2O + 1-phosphatidyl-1D-myo-inositol 4-phosphate (1-16:1, 2-16:1) -> 2 H+ + phosphate + 1-phosphatidyl-1D-myo-inositol (1-16:1, 2-16:1)  (endoplasmic reticulum membrane)
   Genes: SAC1
   Evidence: PMID 22345606
   Note: model.S(1281,1835) curated (PR #222)

103. PI 4,5-P2 phosphatase (1-18:0, 2-16:1), ER membrane, EC 3.1.3.36
   H2O + 1-phosphatidyl-1D-myo-inositol 4,5-bisphosphate (1-18:0, 2-16:1) -> 2 H+ + phosphate + 1-phosphatidyl-1D-myo-inositol 4-phosphate (1-18:0, 2-16:1)  (endoplasmic reticulum membrane)
   Genes: INP54
   Evidence: PMID 22345606
   Note: model.S(1281,1884) curated (PR #222)

104. PI 4-P phosphatase (1-18:0, 2-16:1), ER membrane, EC 3.1.3.-
   H2O + 1-phosphatidyl-1D-myo-inositol 4-phosphate (1-18:0, 2-16:1) -> 2 H+ + phosphate + 1-phosphatidyl-1D-myo-inositol (1-18:0, 2-16:1)  (endoplasmic reticulum membrane)
   Genes: SAC1
   Evidence: PMID 22345606
   Note: model.S(1281,1836) curated (PR #222)

105. PI 4,5-P2 phosphatase (1-18:1, 2-16:1), ER membrane, EC 3.1.3.36
   H2O + 1-phosphatidyl-1D-myo-inositol 4,5-bisphosphate (1-18:1, 2-16:1) -> 2 H+ + phosphate + 1-phosphatidyl-1D-myo-inositol 4-phosphate (1-18:1, 2-16:1)  (endoplasmic reticulum membrane)
   Genes: INP54
   Evidence: PMID 22345606
   Note: model.S(1281,1885) curated (PR #222)

106. PI 4-P phosphatase (1-18:1, 2-16:1), ER membrane, EC 3.1.3.-
   H2O + 1-phosphatidyl-1D-myo-inositol 4-phosphate (1-18:1, 2-16:1) -> 2 H+ + phosphate + 1-phosphatidyl-1D-myo-inositol (1-18:1, 2-16:1)  (endoplasmic reticulum membrane)
   Genes: SAC1
   Evidence: PMID 22345606
   Note: model.S(1281,1837) curated (PR #222)

107. PI 4,5-P2 phosphatase (1-16:0, 2-18:1), ER membrane, EC 3.1.3.36
   H2O + 1-phosphatidyl-1D-myo-inositol 4,5-bisphosphate (1-16:0, 2-18:1) -> 2 H+ + phosphate + 1-phosphatidyl-1D-myo-inositol 4-phosphate (1-16:0, 2-18:1)  (endoplasmic reticulum membrane)
   Genes: INP54
   Evidence: PMID 22345606
   Note: model.S(1281,1886) curated (PR #222)

108. PI 4-P phosphatase (1-16:0, 2-18:1), ER membrane, EC 3.1.3.-
   H2O + 1-phosphatidyl-1D-myo-inositol 4-phosphate (1-16:0, 2-18:1) -> 2 H+ + phosphate + 1-phosphatidyl-1D-myo-inositol (1-16:0, 2-18:1)  (endoplasmic reticulum membrane)
   Genes: SAC1
   Evidence: PMID 22345606
   Note: model.S(1281,1838) curated (PR #222)

109. PI 4,5-P2 phosphatase (1-16:1, 2-18:1), ER membrane, EC 3.1.3.36
   H2O + 1-phosphatidyl-1D-myo-inositol 4,5-bisphosphate (1-16:1, 2-18:1) -> 2 H+ + phosphate + 1-phosphatidyl-1D-myo-inositol 4-phosphate (1-16:1, 2-18:1)  (endoplasmic reticulum membrane)
   Genes: INP54
   Evidence: PMID 22345606
   Note: model.S(1281,1887) curated (PR #222)

110. PI 4-P phosphatase (1-16:1, 2-18:1), ER membrane, EC 3.1.3.-
   H2O + 1-phosphatidyl-1D-myo-inositol 4-phosphate (1-16:1, 2-18:1) -> 2 H+ + phosphate + 1-phosphatidyl-1D-myo-inositol (1-16:1, 2-18:1)  (endoplasmic reticulum membrane)
   Genes: SAC1
   Evidence: PMID 22345606
   Note: model.S(1281,1839) curated (PR #222)

111. PI 4,5-P2 phosphatase (1-18:0, 2-18:1), ER membrane, EC 3.1.3.36
   H2O + 1-phosphatidyl-1D-myo-inositol 4,5-bisphosphate (1-18:0, 2-18:1) -> 2 H+ + phosphate + 1-phosphatidyl-1D-myo-inositol 4-phosphate (1-18:0, 2-18:1)  (endoplasmic reticulum membrane)
   Genes: INP54
   Evidence: PMID 22345606
   Note: model.S(1281,1888) curated (PR #222)

112. PI 4-P phosphatase (1-18:0, 2-18:1), ER membrane, EC 3.1.3.-
   H2O + 1-phosphatidyl-1D-myo-inositol 4-phosphate (1-18:0, 2-18:1) -> 2 H+ + phosphate + 1-phosphatidyl-1D-myo-inositol (1-18:0, 2-18:1)  (endoplasmic reticulum membrane)
   Genes: SAC1
   Evidence: PMID 22345606
   Note: model.S(1281,1840) curated (PR #222)

113. PI 4,5-P2 phosphatase (1-18:1, 2-18:1), ER membrane, EC 3.1.3.36
   H2O + 1-phosphatidyl-1D-myo-inositol 4,5-bisphosphate (1-18:1, 2-18:1) -> 2 H+ + phosphate + 1-phosphatidyl-1D-myo-inositol 4-phosphate (1-18:1, 2-18:1)  (endoplasmic reticulum membrane)
   Genes: INP54
   Evidence: PMID 22345606
   Note: model.S(1281,1889) curated (PR #222)

114. PI 4-P phosphatase (1-18:1, 2-18:1), ER membrane, EC 3.1.3.-
   H2O + 1-phosphatidyl-1D-myo-inositol 4-phosphate (1-18:1, 2-18:1) -> 2 H+ + phosphate + 1-phosphatidyl-1D-myo-inositol (1-18:1, 2-18:1)  (endoplasmic reticulum membrane)
   Genes: SAC1
   Evidence: PMID 22345606
   Note: model.S(1281,1841) curated (PR #222)

115. PI 4-P 5-kinase (1-16:0, 2-16:1), cell envelope, EC 2.7.1.68
   H+ + ATP + 1-phosphatidyl-1D-myo-inositol 4-phosphate (1-16:0, 2-16:1) -> ADP + 1-phosphatidyl-1D-myo-inositol 4,5-bisphosphate (1-16:0, 2-16:1)  (cell envelope)
   Genes: MSS4
   Evidence: PMID 22345606
   Note: model.S(600,1552) curated (PR #222)

116. PI 4,5-P2 phosphatase (1-16:0, 2-16:1), cell envelope, EC 3.1.3.-, 3.1.3.36
   1-phosphatidyl-1D-myo-inositol 4,5-bisphosphate (1-16:0, 2-16:1) + H2O -> 2 H+ + 1-phosphatidyl-1D-myo-inositol 4-phosphate (1-16:0, 2-16:1) + phosphate  (cell envelope)
   Genes: INP51 or INP52 or INP53
   Evidence: PMID 22345606
   Note: model.S(600,1866) curated (PR #222)

117. PI 4-P phosphatase (1-16:0, 2-16:1), cell envelope, EC 3.1.3.-, 3.1.3.36
   1-phosphatidyl-1D-myo-inositol 4-phosphate (1-16:0, 2-16:1) + H2O -> 2 H+ + 1-phosphatidyl-1D-myo-inositol (1-16:0, 2-16:1) + phosphate  (cell envelope)
   Genes: INP52 or INP53
   Evidence: PMID 22345606
   Note: model.S(600,1818) curated (PR #222)

118. PI 4-P 5-kinase (1-16:1, 2-16:1), cell envelope, EC 2.7.1.68
   H+ + ATP + 1-phosphatidyl-1D-myo-inositol 4-phosphate (1-16:1, 2-16:1) -> ADP + 1-phosphatidyl-1D-myo-inositol 4,5-bisphosphate (1-16:1, 2-16:1)  (cell envelope)
   Genes: MSS4
   Evidence: PMID 22345606
   Note: model.S(600,1553) curated (PR #222)

119. PI 4,5-P2 phosphatase (1-16:1, 2-16:1), cell envelope, EC 3.1.3.-, 3.1.3.36
   1-phosphatidyl-1D-myo-inositol 4,5-bisphosphate (1-16:1, 2-16:1) + H2O -> 2 H+ + 1-phosphatidyl-1D-myo-inositol 4-phosphate (1-16:1, 2-16:1) + phosphate  (cell envelope)
   Genes: INP51 or INP52 or INP53
   Evidence: PMID 22345606
   Note: model.S(600,1867) curated (PR #222)

120. PI 4-P phosphatase (1-16:1, 2-16:1), cell envelope, EC 3.1.3.-, 3.1.3.36
   1-phosphatidyl-1D-myo-inositol 4-phosphate (1-16:1, 2-16:1) + H2O -> 2 H+ + 1-phosphatidyl-1D-myo-inositol (1-16:1, 2-16:1) + phosphate  (cell envelope)
   Genes: INP52 or INP53
   Evidence: PMID 22345606
   Note: model.S(600,1819) curated (PR #222)

121. PI 4-P 5-kinase (1-18:0, 2-16:1), cell envelope, EC 2.7.1.68
   H+ + ATP + 1-phosphatidyl-1D-myo-inositol 4-phosphate (1-18:0, 2-16:1) -> ADP + 1-phosphatidyl-1D-myo-inositol 4,5-bisphosphate (1-18:0, 2-16:1)  (cell envelope)
   Genes: MSS4
   Evidence: PMID 22345606
   Note: model.S(600,1554) curated (PR #222)

122. PI 4,5-P2 phosphatase (1-18:0, 2-16:1), cell envelope, EC 3.1.3.-, 3.1.3.36
   1-phosphatidyl-1D-myo-inositol 4,5-bisphosphate (1-18:0, 2-16:1) + H2O -> 2 H+ + 1-phosphatidyl-1D-myo-inositol 4-phosphate (1-18:0, 2-16:1) + phosphate  (cell envelope)
   Genes: INP51 or INP52 or INP53
   Evidence: PMID 22345606
   Note: model.S(600,1868) curated (PR #222)

123. PI 4-P phosphatase (1-18:0, 2-16:1), cell envelope, EC 3.1.3.-, 3.1.3.36
   1-phosphatidyl-1D-myo-inositol 4-phosphate (1-18:0, 2-16:1) + H2O -> 2 H+ + 1-phosphatidyl-1D-myo-inositol (1-18:0, 2-16:1) + phosphate  (cell envelope)
   Genes: INP52 or INP53
   Evidence: PMID 22345606
   Note: model.S(600,1820) curated (PR #222)

124. PI 4-P 5-kinase (1-18:1, 2-16:1), cell envelope, EC 2.7.1.68
   H+ + ATP + 1-phosphatidyl-1D-myo-inositol 4-phosphate (1-18:1, 2-16:1) -> ADP + 1-phosphatidyl-1D-myo-inositol 4,5-bisphosphate (1-18:1, 2-16:1)  (cell envelope)
   Genes: MSS4
   Evidence: PMID 22345606
   Note: model.S(600,1555) curated (PR #222)

125. PI 4,5-P2 phosphatase (1-18:1, 2-16:1), cell envelope, EC 3.1.3.-, 3.1.3.36
   1-phosphatidyl-1D-myo-inositol 4,5-bisphosphate (1-18:1, 2-16:1) + H2O -> 2 H+ + 1-phosphatidyl-1D-myo-inositol 4-phosphate (1-18:1, 2-16:1) + phosphate  (cell envelope)
   Genes: INP51 or INP52 or INP53
   Evidence: PMID 22345606
   Note: model.S(600,1869) curated (PR #222)

126. PI 4-P phosphatase (1-18:1, 2-16:1), cell envelope, EC 3.1.3.-, 3.1.3.36
   1-phosphatidyl-1D-myo-inositol 4-phosphate (1-18:1, 2-16:1) + H2O -> 2 H+ + 1-phosphatidyl-1D-myo-inositol (1-18:1, 2-16:1) + phosphate  (cell envelope)
   Genes: INP52 or INP53
   Evidence: PMID 22345606
   Note: model.S(600,1821) curated (PR #222)

127. PI 4-P 5-kinase (1-16:0, 2-18:1), cell envelope, EC 2.7.1.68
   H+ + ATP + 1-phosphatidyl-1D-myo-inositol 4-phosphate (1-16:0, 2-18:1) -> ADP + 1-phosphatidyl-1D-myo-inositol 4,5-bisphosphate (1-16:0, 2-18:1)  (cell envelope)
   Genes: MSS4
   Evidence: PMID 22345606
   Note: model.S(600,1556) curated (PR #222)

128. PI 4,5-P2 phosphatase (1-16:0, 2-18:1), cell envelope, EC 3.1.3.-, 3.1.3.36
   1-phosphatidyl-1D-myo-inositol 4,5-bisphosphate (1-16:0, 2-18:1) + H2O -> 2 H+ + 1-phosphatidyl-1D-myo-inositol 4-phosphate (1-16:0, 2-18:1) + phosphate  (cell envelope)
   Genes: INP51 or INP52 or INP53
   Evidence: PMID 22345606
   Note: model.S(600,1870) curated (PR #222)

129. PI 4-P phosphatase (1-16:0, 2-18:1), cell envelope, EC 3.1.3.-, 3.1.3.36
   1-phosphatidyl-1D-myo-inositol 4-phosphate (1-16:0, 2-18:1) + H2O -> 2 H+ + 1-phosphatidyl-1D-myo-inositol (1-16:0, 2-18:1) + phosphate  (cell envelope)
   Genes: INP52 or INP53
   Evidence: PMID 22345606
   Note: model.S(600,1822) curated (PR #222)

130. PI 4-P 5-kinase (1-16:1, 2-18:1), cell envelope, EC 2.7.1.68
   H+ + ATP + 1-phosphatidyl-1D-myo-inositol 4-phosphate (1-16:1, 2-18:1) -> ADP + 1-phosphatidyl-1D-myo-inositol 4,5-bisphosphate (1-16:1, 2-18:1)  (cell envelope)
   Genes: MSS4
   Evidence: PMID 22345606
   Note: model.S(600,1557) curated (PR #222)

131. PI 4,5-P2 phosphatase (1-16:1, 2-18:1), cell envelope, EC 3.1.3.-, 3.1.3.36
   1-phosphatidyl-1D-myo-inositol 4,5-bisphosphate (1-16:1, 2-18:1) + H2O -> 2 H+ + 1-phosphatidyl-1D-myo-inositol 4-phosphate (1-16:1, 2-18:1) + phosphate  (cell envelope)
   Genes: INP51 or INP52 or INP53
   Evidence: PMID 22345606
   Note: model.S(600,1871) curated (PR #222)

132. PI 4-P phosphatase (1-16:1, 2-18:1), cell envelope, EC 3.1.3.-, 3.1.3.36
   1-phosphatidyl-1D-myo-inositol 4-phosphate (1-16:1, 2-18:1) + H2O -> 2 H+ + 1-phosphatidyl-1D-myo-inositol (1-16:1, 2-18:1) + phosphate  (cell envelope)
   Genes: INP52 or INP53
   Evidence: PMID 22345606
   Note: model.S(600,1823) curated (PR #222)

133. PI 4-P 5-kinase (1-18:0, 2-18:1), cell envelope, EC 2.7.1.68
   H+ + ATP + 1-phosphatidyl-1D-myo-inositol 4-phosphate (1-18:0, 2-18:1) -> ADP + 1-phosphatidyl-1D-myo-inositol 4,5-bisphosphate (1-18:0, 2-18:1)  (cell envelope)
   Genes: MSS4
   Evidence: PMID 22345606
   Note: model.S(600,1558) curated (PR #222)

134. PI 4,5-P2 phosphatase (1-18:0, 2-18:1), cell envelope, EC 3.1.3.-, 3.1.3.36
   1-phosphatidyl-1D-myo-inositol 4,5-bisphosphate (1-18:0, 2-18:1) + H2O -> 2 H+ + 1-phosphatidyl-1D-myo-inositol 4-phosphate (1-18:0, 2-18:1) + phosphate  (cell envelope)
   Genes: INP51 or INP52 or INP53
   Evidence: PMID 22345606
   Note: model.S(600,1872) curated (PR #222)

135. PI 4-P phosphatase (1-18:0, 2-18:1), cell envelope, EC 3.1.3.-, 3.1.3.36
   1-phosphatidyl-1D-myo-inositol 4-phosphate (1-18:0, 2-18:1) + H2O -> 2 H+ + 1-phosphatidyl-1D-myo-inositol (1-18:0, 2-18:1) + phosphate  (cell envelope)
   Genes: INP52 or INP53
   Evidence: PMID 22345606
   Note: model.S(600,1824) curated (PR #222)

136. PI 4-P 5-kinase (1-18:1, 2-18:1), cell envelope, EC 2.7.1.68
   H+ + ATP + 1-phosphatidyl-1D-myo-inositol 4-phosphate (1-18:1, 2-18:1) -> ADP + 1-phosphatidyl-1D-myo-inositol 4,5-bisphosphate (1-18:1, 2-18:1)  (cell envelope)
   Genes: MSS4
   Evidence: PMID 22345606
   Note: model.S(600,1559) curated (PR #222)

137. PI 4,5-P2 phosphatase (1-18:1, 2-18:1), cell envelope, EC 3.1.3.-, 3.1.3.36
   1-phosphatidyl-1D-myo-inositol 4,5-bisphosphate (1-18:1, 2-18:1) + H2O -> 2 H+ + 1-phosphatidyl-1D-myo-inositol 4-phosphate (1-18:1, 2-18:1) + phosphate  (cell envelope)
   Genes: INP51 or INP52 or INP53
   Evidence: PMID 22345606
   Note: model.S(600,1873) curated (PR #222)

138. PI 4-P phosphatase (1-18:1, 2-18:1), cell envelope, EC 3.1.3.-, 3.1.3.36
   1-phosphatidyl-1D-myo-inositol 4-phosphate (1-18:1, 2-18:1) + H2O -> 2 H+ + 1-phosphatidyl-1D-myo-inositol (1-18:1, 2-18:1) + phosphate  (cell envelope)
   Genes: INP52 or INP53
   Evidence: PMID 22345606
   Note: model.S(600,1825) curated (PR #222)

Subsystem: Inositol phosphate metabolism